Metabolic pathways - Treponema phagedenis (part 2 of 4)
KEGG pathway tphg01100
Organism: Treponema phagedenis (Prokaryotes > Bacteria > Spirochaetota > Treponema)
Derived from the reference map by orthology, which does not show that the pathway is active here.

## Deoxyribonucleotide biosynthesis, ADP/GDP/CDP/UDP => dATP/dGTP/dCTP/dUTP (module M00053, partly present)
Step 5: New starting compound: CDP <=> dCDP. dCDP + Thioredoxin disulfide + H2O <=> Thioredoxin + CDP (R02024, EC 1.17.4.1). Catalysed by ribonucleoside-diphosphate reductase alpha chain: FUT81_13665; ribonucleoside-diphosphate reductase beta chain: FUT81_04185.
Step 6: dCDP <=> dCTP. Reaction R02326. No gene is listed for this step.
Step 7: New starting compound: UDP <=> dUDP. dUDP + Thioredoxin disulfide + H2O <=> Thioredoxin + UDP (R02018, EC 1.17.4.1). Catalysed by ribonucleoside-diphosphate reductase alpha chain: FUT81_13665; ribonucleoside-diphosphate reductase beta chain: FUT81_04185.
Step 8: dUDP <=> dUTP. Reaction R02331. No gene is listed for this step.

## Ascorbate degradation, ascorbate => D-xylulose-5P (module M00550, partly present)
Step 1: Ascorbate <=> L-Ascorbate 6-phosphate. Protein N(pi)-phospho-L-histidine + Ascorbate <=> Protein histidine + L-Ascorbate 6-phosphate (R07671, EC 2.7.1.194). Catalysed by ascorbate PTS system EIIA or EIIAB component: FUT81_09375; ascorbate PTS system EIIB component: FUT81_09405, FUT81_12610; ascorbate PTS system EIIC component: FUT81_09410, FUT81_12615.
Step 2: L-Ascorbate 6-phosphate <=> 3-Dehydro-L-gulonate 6-phosphate. L-Ascorbate 6-phosphate + H2O <=> 3-Dehydro-L-gulonate 6-phosphate (R07677, EC 3.1.1.-). Catalysed by L-ascorbate 6-phosphate lactonase: ulaG (FUT81_09420).
Step 3: 3-Dehydro-L-gulonate 6-phosphate <=> L-Xylulose 5-phosphate. Reaction R07125. No gene is listed for this step.
Step 4: L-Xylulose 5-phosphate <=> L-Ribulose 5-phosphate. L-Ribulose 5-phosphate <=> L-Xylulose 5-phosphate (R03244, EC 5.1.3.22). Catalysed by L-ribulose-5-phosphate 3-epimerase: FUT81_09385.
Step 5: L-Ribulose 5-phosphate <=> D-Xylulose 5-phosphate (R05850, EC 5.1.3.4). Catalysed by L-ribulose-5-phosphate 4-epimerase: FUT81_09390.

## Pyrimidine deoxyribonucleotide biosynthesis, UDP => dTTP (module M00938, partly present)
Step 1: UDP <=> dUDP. Reaction R02018 (FUT81_13665, FUT81_04185), as in step 7 of module M00053.
Step 2: dUDP <=> dUTP. Reaction R02331. No gene is listed for this step.
Step 3: dUTP <=> dUMP. dUTP + H2O <=> dUMP + Diphosphate (R02100, EC 3.6.1.23). Catalysed by dUTP diphosphatase: FUT81_03440.
Step 4: dUMP <=> dTMP. 5,10-Methylenetetrahydrofolate + dUMP + NADPH + H+ <=> Tetrahydrofolate + dTMP + NADP+ (R06613, EC 2.1.1.148). Catalysed by thymidylate synthase (FAD): FUT81_01615.
Step 5: dTMP <=> dTDP. ATP + dTMP <=> ADP + dTDP (R02094, EC 2.7.4.9). Catalysed by dTMP kinase: tmk (FUT81_09445).
Step 6: dTDP <=> dTTP. Reaction R02093. No gene is listed for this step.

## Adenine ribonucleotide degradation, AMP => Urate (module M00958, partly present)
Step 1: AMP <=> IMP. Reaction R00181. No gene is listed for this step.
Step 2: IMP <=> Inosine. IMP + H2O <=> Inosine + Orthophosphate (R01126, EC 3.1.3.5). Catalysed by 5'/3'-nucleotidase: surE (FUT81_09930); 5'-nucleotidase / UDP-sugar diphosphatase: nadN (FUT81_02015), nadN (FUT81_02940).
Step 3: From the substrate of step 1: AMP <=> Adenosine. AMP + H2O <=> Adenosine + Orthophosphate (R00183, EC 3.1.3.5). Catalysed by 5'/3'-nucleotidase: surE; 5'-nucleotidase / UDP-sugar diphosphatase: nadN.
Step 4: Adenosine <=> Inosine. Adenosine + H2O <=> Inosine + Ammonia (R01560, EC 3.5.4.4). Catalysed by purine-nucleoside/S-methyl-5'-thioadenosine phosphorylase / adenosine deaminase: FUT81_11285.
Step 5: Inosine <=> Hypoxanthine. Inosine + Orthophosphate <=> Hypoxanthine + alpha-D-Ribose 1-phosphate (R01863, EC 2.4.2.1). Catalysed by purine-nucleoside phosphorylase: deoD (FUT81_05355); purine-nucleoside/S-methyl-5'-thioadenosine phosphorylase / adenosine deaminase: FUT81_11285.
Step 6: Hypoxanthine <=> Xanthine. Reaction R01768 or R01769. No gene is listed for this step.
Step 7: Xanthine <=> Urate. Reaction R02103 or R02107. No gene is listed for this step.

## Guanine ribonucleotide biosynthesis, IMP => GDP,GTP (module M00050, partly present)
Step 1: IMP <=> Xanthosine 5'-phosphate. IMP + NAD+ + H2O <=> Xanthosine 5'-phosphate + NADH + H+ (R01130, EC 1.1.1.205). Catalysed by IMP dehydrogenase: FUT81_01425.
Step 2: Xanthosine 5'-phosphate <=> GMP. ATP + Xanthosine 5'-phosphate + Ammonia <=> AMP + Diphosphate + GMP (R01230, EC 6.3.5.2). Catalysed by GMP synthase (glutamine-hydrolysing): guaA (FUT81_14070). Alternatively: ATP + Xanthosine 5'-phosphate + L-Glutamine + H2O <=> AMP + Diphosphate + GMP + L-Glutamate (R01231, EC 6.3.5.2). Catalysed by GMP synthase (glutamine-hydrolysing): guaA.
Step 3: GMP <=> GDP. Reaction R00332. No gene is listed for this step.
Step 4: GDP <=> GTP. Reaction R00330. No gene is listed for this step.

## Pyrimidine ribonucleotide biosynthesis, UMP => UDP/UTP,CDP/CTP (module M00052, partly present)
Step 1: UMP <=> UDP. ATP + UMP <=> ADP + UDP (R00158, EC 2.7.4.22). Catalysed by uridylate kinase: FUT81_01370.
Step 2: UDP <=> UTP. Reaction R00156. No gene is listed for this step.
Step 3: UTP <=> CTP. ATP + UTP + Ammonia <=> ADP + Orthophosphate + CTP (R00571, EC 6.3.4.2). Catalysed by CTP synthase: FUT81_01670. Alternatively: ATP + UTP + L-Glutamine + H2O <=> ADP + Orthophosphate + CTP + L-Glutamate (R00573, EC 6.3.4.2). Catalysed by CTP synthase: FUT81_01670.
Step 4: CTP <=> CDP. Reaction R00570. No gene is listed for this step.

## Galactose degradation, Leloir pathway, galactose => alpha-D-glucose-1P (module M00632, partly present)
Step 1: D-Galactose <=> alpha-D-Galactose (R10619, EC 5.1.3.3). Catalysed by aldose 1-epimerase: FUT81_00145.
Step 2: alpha-D-Galactose <=> alpha-D-Galactose 1-phosphate. ATP + alpha-D-Galactose <=> ADP + alpha-D-Galactose 1-phosphate (R01092, EC 2.7.1.6). Catalysed by galactokinase: FUT81_06425, FUT81_09925.
Step 3: alpha-D-Galactose 1-phosphate + UDP-glucose <=> UDP-alpha-D-galactose + D-Glucose 1-phosphate. Reaction R00955. No gene is listed for this step.
Step 4: UDP-alpha-D-galactose <=> UDP-glucose. UDP-glucose <=> UDP-alpha-D-galactose (R00291, EC 5.1.3.2). Catalysed by UDP-glucose 4-epimerase: galE (FUT81_13550).

## Trehalose biosynthesis, D-glucose-1P => trehalose (module M00565, partly present)
Step 1: D-Glucose 1-phosphate <=> ADP-glucose. ATP + D-Glucose 1-phosphate <=> Diphosphate + ADP-glucose (R00948, EC 2.7.7.27). Catalysed by glucose-1-phosphate adenylyltransferase: FUT81_14535.
Step 2: ADP-glucose <=> Amylose. ADP-glucose + Amylose <=> ADP + Amylose (R02421, EC 2.4.1.21). Catalysed by starch synthase: FUT81_11980, glgA (FUT81_12155).
Step 3: Amylose <=> Starch. Reaction R02110. No gene is listed for this step.
Step 4: Starch <=> Maltodextrin. Starch + n H2O <=> (n+1) Maltodextrin (R11261, EC 3.2.1.68). Catalysed by isoamylase: glgX (FUT81_00065).
Step 5: Maltodextrin <=> 1-alpha-D-[(1->4)-alpha-D-Glucosyl](n-1)-alpha-D-glucopyranoside. Reaction R01824. No gene is listed for this step.
Step 6: 1-alpha-D-[(1->4)-alpha-D-Glucosyl](n-1)-alpha-D-glucopyranoside <=> alpha,alpha-Trehalose. Reaction R11256. No gene is listed for this step.

## Glycogen degradation, glycogen => glucose-6P (module M00855, partly present)
Step 1: Starch <=> D-Glucose 1-phosphate. Starch + Orthophosphate <=> Amylose + D-Glucose 1-phosphate (R02111, EC 2.4.1.1). Catalysed by glycogen phosphorylase: FUT81_14530; 4-alpha-glucanotransferase: malQ (FUT81_06105), FUT81_06420.
Step 2: D-Glucose 1-phosphate <=> D-Glucose 6-phosphate (R08639, EC 5.4.2.2). Catalysed by phosphoglucomutase: FUT81_01730, FUT81_06620.

## Guanine ribonucleotide degradation, GMP => Urate (module M00959, partly present)
Step 1: GMP <=> Guanosine. GMP + H2O <=> Guanosine + Orthophosphate (R01227, EC 3.1.3.5). Catalysed by 5'/3'-nucleotidase: surE; 5'-nucleotidase / UDP-sugar diphosphatase: nadN.
Step 2: Guanosine <=> Guanine. Guanosine + Orthophosphate <=> Guanine + alpha-D-Ribose 1-phosphate (R02147, EC 2.4.2.1). Catalysed by purine-nucleoside phosphorylase: deoD; purine-nucleoside/S-methyl-5'-thioadenosine phosphorylase / adenosine deaminase: FUT81_11285.
Step 3: Guanine <=> Xanthine. Reaction R01676. No gene is listed for this step.
Step 4: Xanthine <=> Urate. Reaction R02103 or R02107. No gene is listed for this step.

## Further reactions
  But-2-enoyl-[acyl-carrier protein] <=> Butyryl-[acp]. Butyryl-[acp] + NAD+ <=> But-2-enoyl-[acyl-carrier protein] + NADH + H+ (R04429, EC 1.3.1.9). Catalysed by enoyl-[acyl-carrier protein] reductase II: FUT81_06190.
  trans-Hex-2-enoyl-[acp] <=> Hexanoyl-[acp]. Hexanoyl-[acp] + NAD+ <=> trans-Hex-2-enoyl-[acp] + NADH + H+ (R04955, EC 1.3.1.9). Catalysed by enoyl-[acyl-carrier protein] reductase II: FUT81_06190.
  trans-Oct-2-enoyl-[acp] <=> Octanoyl-[acp]. Octanoyl-[acp] + NAD+ <=> trans-Oct-2-enoyl-[acp] + NADH + H+ (R04958, EC 1.3.1.9). Catalysed by enoyl-[acyl-carrier protein] reductase II: FUT81_06190.
  trans-Dec-2-enoyl-[acp] <=> Decanoyl-[acp]. Decanoyl-[acp] + NAD+ <=> trans-Dec-2-enoyl-[acp] + NADH + H+ (R04961, EC 1.3.1.9). Catalysed by enoyl-[acyl-carrier protein] reductase II: FUT81_06190.
  trans-Dodec-2-enoyl-[acp] <=> Dodecanoyl-[acyl-carrier protein]. Dodecanoyl-[acyl-carrier protein] + NAD+ <=> trans-Dodec-2-enoyl-[acp] + NADH + H+ (R04724, EC 1.3.1.9). Catalysed by enoyl-[acyl-carrier protein] reductase II: FUT81_06190.
  trans-Tetradec-2-enoyl-[acp] <=> Tetradecanoyl-[acp]. Tetradecanoyl-[acp] + NAD+ <=> trans-Tetradec-2-enoyl-[acp] + NADH + H+ (R04966, EC 1.3.1.9). Catalysed by enoyl-[acyl-carrier protein] reductase II: FUT81_06190.
  trans-Hexadec-2-enoyl-[acp] <=> Hexadecanoyl-[acp]. Hexadecanoyl-[acp] + NAD+ <=> trans-Hexadec-2-enoyl-[acp] + NADH + H+ (R04969, EC 1.3.1.9). Catalysed by enoyl-[acyl-carrier protein] reductase II: FUT81_06190.
  Hexanoyl-CoA <=> trans-Hex-2-enoyl-CoA. Hexanoyl-CoA + FAD <=> trans-Hex-2-enoyl-CoA + FADH2 (R04751, EC 1.3.8.1). Catalysed by butyryl-CoA dehydrogenase: FUT81_13575.
  3-Oxohexanoyl-CoA <=> Butanoyl-CoA + Acetyl-CoA. Acetyl-CoA + Butanoyl-CoA <=> CoA + 3-Oxohexanoyl-CoA (R01177, EC 2.3.1.9). Catalysed by acetyl-CoA C-acetyltransferase: FUT81_12015.
  Butanoyl-CoA <=> Crotonoyl-CoA. Butanoyl-CoA + FAD <=> FADH2 + Crotonoyl-CoA (R01175, EC 1.3.8.1). Catalysed by butyryl-CoA dehydrogenase: FUT81_13575.
  Crotonoyl-CoA <=> (S)-3-Hydroxybutanoyl-CoA. (S)-3-Hydroxybutanoyl-CoA <=> Crotonoyl-CoA + H2O (R03026, EC 4.2.1.150). Catalysed by short-chain-enoyl-CoA hydratase: FUT81_11995.
  Acetoacetyl-CoA <=> Acetyl-CoA. 2 Acetyl-CoA <=> CoA + Acetoacetyl-CoA (R00238, EC 2.3.1.9). Catalysed by acetyl-CoA C-acetyltransferase: FUT81_12015.
  Acetaldehyde <=> Acetyl-CoA. Acetaldehyde + CoA + NAD+ <=> Acetyl-CoA + NADH + H+ (R00228, EC 1.2.1.10). Catalysed by acetaldehyde dehydrogenase / alcohol dehydrogenase: adhE (FUT81_00280).
  Acetyl-CoA <=> Pyruvate. 2 Reduced ferredoxin + Acetyl-CoA + CO2 + 2 H+ <=> 2 Oxidized ferredoxin + Pyruvate + CoA (R01196, EC 1.2.7.1). Catalysed by pyruvate-ferredoxin/flavodoxin oxidoreductase: nifJ (FUT81_05565), nifJ (FUT81_09695).
  Acetyl-CoA <=> Pyruvate. Pyruvate + CoA + Oxidized flavodoxin <=> Acetyl-CoA + CO2 + Reduced flavodoxin (R10866, EC 1.2.8.1). Catalysed by pyruvate-ferredoxin/flavodoxin oxidoreductase: nifJ.
  Pyruvate <=> Phosphoenolpyruvate. ATP + Pyruvate + Orthophosphate <=> AMP + Phosphoenolpyruvate + Diphosphate (R00206, EC 2.7.9.1). Catalysed by pyruvate, orthophosphate dikinase: FUT81_07585, FUT81_08760.
  (R)-3-Hydroxybutanoyl-CoA <=> Crotonoyl-CoA. (R)-3-Hydroxybutanoyl-CoA <=> Crotonoyl-CoA + H2O (R03027, EC 4.2.1.55). Catalysed by 3-hydroxybutyryl-CoA dehydratase: FUT81_15400.
  2-Oxoglutarate <=> L-Glutamate. L-Glutamate + NADP+ + H2O <=> 2-Oxoglutarate + Ammonia + NADPH + H+ (R00248, EC 1.4.1.13). Catalysed by glutamate synthase (NADPH) small chain: gltA (FUT81_08570).
  L-Methionine <=> S-Adenosyl-L-methionine. Orthophosphate + Diphosphate + S-Adenosyl-L-methionine <=> ATP + L-Methionine + H2O (R00177, EC 2.5.1.6). Catalysed by S-adenosylmethionine synthetase: metK (FUT81_03870).
  5'-Methylthioadenosine <=> 5-Methylthio-D-ribose. 5'-Methylthioadenosine + H2O <=> Adenine + 5-Methylthio-D-ribose (R01401, EC 3.2.2.9). Catalysed by adenosylhomocysteine nucleosidase: FUT81_01650.
  5-Methylthio-D-ribose <=> S-Methyl-5-thio-D-ribose 1-phosphate. ATP + 5-Methylthio-D-ribose <=> ADP + S-Methyl-5-thio-D-ribose 1-phosphate (R04143, EC 2.7.1.100). Catalysed by 5-methylthioribose kinase: mtnK (FUT81_01130).
  5'-Methylthioadenosine <=> S-Methyl-5-thio-D-ribose 1-phosphate. 5'-Methylthioadenosine + Orthophosphate <=> Adenine + S-Methyl-5-thio-D-ribose 1-phosphate (R01402, EC 2.4.2.28). Catalysed by purine-nucleoside/S-methyl-5'-thioadenosine phosphorylase / adenosine deaminase: FUT81_11285.
  S-Methyl-5-thio-D-ribose 1-phosphate <=> S-Methyl-5-thio-D-ribulose 1-phosphate (R04420, EC 5.3.1.23). Catalysed by methylthioribose-1-phosphate isomerase: FUT81_05830.
  L-Histidinol phosphate <=> L-Histidinol. L-Histidinol phosphate + H2O <=> L-Histidinol + Orthophosphate (R03013, EC 3.1.3.15). Catalysed by histidinol-phosphatase (PHP family): FUT81_09890.
  D-Glycerate <=> 2-Phospho-D-glycerate. D-Glycerate + ATP <=> 2-Phospho-D-glycerate + ADP (R08572, EC 2.7.1.165). Catalysed by glycerate 2-kinase: FUT81_08080.
  alpha-D-Glucose 6-phosphate <=> beta-D-Glucose 6-phosphate (R02739, EC 5.3.1.9). Catalysed by glucose-6-phosphate isomerase: FUT81_13840.
  L-Glutamate <=> L-Glutamyl-tRNA(Glu). tRNA(Glu) + L-Glutamate + ATP <=> L-Glutamyl-tRNA(Glu) + Diphosphate + AMP (R05578, EC 6.1.1.17). Catalysed by glutamyl-tRNA synthetase: FUT81_00140.
  2-Phosphoglycolate <=> Glycolate. 2-Phosphoglycolate + H2O <=> Glycolate + Orthophosphate (R01334, EC 3.1.3.18). Catalysed by phosphoglycolate phosphatase: FUT81_05945.
  Uridine <=> alpha-D-Ribose 1-phosphate. Uridine + Orthophosphate <=> Uracil + alpha-D-Ribose 1-phosphate (R01876, EC 2.4.2.2, 2.4.2.3). Catalysed by pyrimidine-nucleoside phosphorylase: FUT81_10620; uridine phosphorylase: udp (FUT81_13700).
  Adenylyl-[sulfur-carrier protein] <=> Thiocarboxy-[sulfur-carrier protein]. [Enzyme]-S-sulfanylcysteine + Adenylyl-[sulfur-carrier protein] + Reduced acceptor <=> AMP + Thiocarboxy-[sulfur-carrier protein] + [Enzyme]-cysteine + Acceptor (R07461, EC 2.8.1.4). Catalysed by tRNA uracil 4-sulfurtransferase: thiI (FUT81_06320).
  1,4-Dihydroxy-2-naphthoate + all-trans-Polyprenyl diphosphate <=> Demethylmenaquinol. all-trans-Polyprenyl diphosphate + 1,4-Dihydroxy-2-naphthoate <=> Demethylmenaquinol + Diphosphate + CO2 (R10757, EC 2.5.1.74). Catalysed by 1,4-dihydroxy-2-naphthoate polyprenyltransferase: FUT81_04465.
  beta-D-Glucuronoside <=> D-Glucuronate. H2O + beta-D-Glucuronoside <=> D-Glucuronate + Alcohol (R01478, EC 3.2.1.31). Catalysed by beta-glucuronidase: uidA (FUT81_00190).
  (GlcA)2 (GlcNAc)1 (S)1 <=> (GlcA)1 (GlcNAc)1 (S)1. G13040 + H2O <=> G09660 + D-Glucuronate (R07818, EC 3.2.1.31). Catalysed by beta-glucuronidase: uidA.
  (3S)-3-Hydroxyadipyl-CoA <=> 3-Oxoadipyl-CoA. (3S)-3-Hydroxyadipyl-CoA + NAD+ <=> 3-Oxoadipyl-CoA + NADH + H+ (R06941, EC 1.1.1.157). Catalysed by 3-hydroxybutyryl-CoA dehydrogenase: FUT81_12000.
  Nicotinate D-ribonucleotide <=> Deamino-NAD+. ATP + Nicotinate D-ribonucleotide <=> Diphosphate + Deamino-NAD+ (R03005, EC 2.7.7.18). Catalysed by nicotinate-nucleotide adenylyltransferase: nadD (FUT81_06080).
  Deamino-NAD+ <=> NAD+. ATP + Deamino-NAD+ + L-Glutamine + H2O <=> AMP + Diphosphate + NAD+ + L-Glutamate (R00257, EC 6.3.5.1). Catalysed by NAD+ synthase (glutamine-hydrolysing): FUT81_04045.
  D-Fructose 6-phosphate <=> D-Mannose 6-phosphate. D-Mannose 6-phosphate <=> D-Fructose 6-phosphate (R00772, EC 5.3.1.8). Catalysed by mannose-6-phosphate isomerase: manA (FUT81_03300).
  Anthraniloyl-CoA <=> 2-Methylquinolin-4-ol. Anthraniloyl-CoA + 2 Malonyl-CoA <=> 2-Methylquinolin-4-ol + 3 CO2 + 3 CoA (R12049, EC 2.3.1.-). Catalysed by acyl carrier protein: acpP (FUT81_08700).
  2-Dehydropantoate <=> (R)-Pantoate. (R)-Pantoate + NADP+ <=> 2-Dehydropantoate + NADPH + H+ (R02472, EC 1.1.1.169). Catalysed by 2-dehydropantoate 2-reductase: FUT81_00330.
  7,8-Dihydroneopterin 3'-triphosphate <=> 6-Carboxy-5,6,7,8-tetrahydropterin. 7,8-Dihydroneopterin 3'-triphosphate + H2O <=> 6-Carboxy-5,6,7,8-tetrahydropterin + Acetaldehyde + Triphosphate (R09959, EC 4.1.2.50). Catalysed by 6-pyruvoyltetrahydropterin/6-carboxytetrahydropterin synthase: queD (FUT81_08680).
  3-Dehydroquinate <=> 3-Dehydroshikimate. 3-Dehydroquinate <=> 3-Dehydroshikimate + H2O (R03084, EC 4.2.1.10). Catalysed by 3-dehydroquinate dehydratase / shikimate dehydrogenase: FUT81_03360.
  3-Dehydroshikimate <=> Shikimate. Shikimate + NADP+ <=> 3-Dehydroshikimate + NADPH + H+ (R02413, EC 1.1.1.25). Catalysed by 3-dehydroquinate dehydratase / shikimate dehydrogenase: FUT81_03360.
  Phosphoenolpyruvate <=> 3-Phosphonopyruvate (R00661, EC 5.4.2.9). Catalysed by phosphoenolpyruvate phosphomutase / 2-hydroxyethylphosphonate cytidylyltransferase: aepX (FUT81_06855).
  3-Phosphonopyruvate <=> Phosphonoacetaldehyde. 3-Phosphonopyruvate <=> Phosphonoacetaldehyde + CO2 (R04053, EC 4.1.1.82). Catalysed by phosphonopyruvate decarboxylase: aepY (FUT81_06850).
  2-Hydroxyethylphosphonate <=> Cytidine 5'-{[hydroxy(2-hydroxyethyl)phosphonoyl]phosphate}. 2-Hydroxyethylphosphonate + CTP <=> Cytidine 5'-{[hydroxy(2-hydroxyethyl)phosphonoyl]phosphate} + Diphosphate (R12498, EC 2.7.7.104). Catalysed by phosphoenolpyruvate phosphomutase / 2-hydroxyethylphosphonate cytidylyltransferase: aepX.
  Thiamin monophosphate <=> Thiamine. Thiamin monophosphate + H2O <=> Thiamine + Orthophosphate (R02135, EC 3.1.3.1, 3.1.3.100). Catalysed by alkaline phosphatase: FUT81_01570; ribosome biogenesis GTPase / thiamine phosphate phosphatase: rsgA (FUT81_05605).
  Thiamine <=> Thiamin diphosphate. ATP + Thiamine <=> AMP + Thiamin diphosphate (R00619, EC 2.7.6.2). Catalysed by thiamine pyrophosphokinase: FUT81_05500.
  2-trans,6-trans-Farnesal <=> Farnesoic acid. 2-trans,6-trans-Farnesal + NAD+ + H2O <=> Farnesoic acid + NADH + H+ (R08146, EC 1.2.1.3). Catalysed by aldehyde dehydrogenase (NAD+): FUT81_01075.
  5,6-Dihydrouracil <=> 3-Ureidopropionate. 5,6-Dihydrouracil + H2O <=> 3-Ureidopropionate (R02269, EC 3.5.2.2). Catalysed by dihydropyrimidinase: hydA (FUT81_11905).
  (R)-5,6-Dihydrothymine <=> (R)-3-Ureidoisobutyrate. (R)-5,6-Dihydrothymine + H2O <=> (R)-3-Ureidoisobutyrate (R03055, EC 3.5.2.2). Catalysed by dihydropyrimidinase: hydA.
  (S)-Dihydroorotate <=> Orotate. (S)-Dihydroorotate + NAD+ <=> Orotate + H+ + NADH (R01869, EC 1.3.1.14). Catalysed by dihydroorotate dehydrogenase electron transfer subunit: FUT81_11520; dihydroorotate dehydrogenase (NAD+) catalytic subunit: FUT81_11525.
  Orotate + 5-Phospho-alpha-D-ribose 1-diphosphate <=> Orotidine 5'-phosphate. Orotidine 5'-phosphate + Diphosphate <=> Orotate + 5-Phospho-alpha-D-ribose 1-diphosphate (R01870, EC 2.4.2.10). Catalysed by orotate phosphoribosyltransferase: FUT81_11530.
  L-Threonine <=> 2-Oxobutanoate. L-Threonine <=> 2-Oxobutanoate + Ammonia (R00996, EC 4.3.1.19). Catalysed by threonine dehydratase: FUT81_09680.
  (Gal)1 (GlcNAc)2 (S)1 <=> (Gal)1 (GlcNAc)1 (S)1. G13074 + H2O <=> G01391 + N-Acetyl-D-glucosamine (R07809, EC 3.2.1.52). Catalysed by hexosaminidase: FUT81_05955, FUT81_09110.
  (Gal)1 (GlcNAc)2 (S)2 <=> (Gal)1 (GlcNAc)1 (S)1. G13073 + H2O <=> G01391 + N-Acetyl-D-glucosamine 6-sulfate (R07810, EC 3.2.1.52). Catalysed by hexosaminidase: FUT81_05955, FUT81_09110.
  S-Adenosyl-L-homocysteine <=> S-Ribosyl-L-homocysteine. S-Adenosyl-L-homocysteine + H2O <=> S-Ribosyl-L-homocysteine + Adenine (R00194, EC 3.2.2.9). Catalysed by adenosylhomocysteine nucleosidase: FUT81_01650.
  7,8-Dihydroneopterin 3'-triphosphate <=> 6-Pyruvoyltetrahydropterin. 7,8-Dihydroneopterin 3'-triphosphate <=> 6-Pyruvoyltetrahydropterin + Triphosphate (R04286, EC 4.2.3.12). Catalysed by 6-pyruvoyltetrahydropterin/6-carboxytetrahydropterin synthase: queD.
  UDP-N-acetyl-alpha-D-glucosamine <=> UDP-N-acetyl-3-(1-carboxyvinyl)-D-glucosamine. Phosphoenolpyruvate + UDP-N-acetyl-alpha-D-glucosamine <=> UDP-N-acetyl-3-(1-carboxyvinyl)-D-glucosamine + Orthophosphate (R00660, EC 2.5.1.7). Catalysed by UDP-N-acetylglucosamine 1-carboxyvinyltransferase: murA (FUT81_07005).
  UDP-N-acetyl-3-(1-carboxyvinyl)-D-glucosamine <=> UDP-N-acetylmuramate. UDP-N-acetylmuramate + NAD+ <=> UDP-N-acetyl-3-(1-carboxyvinyl)-D-glucosamine + NADH + H+ (R03191, EC 1.3.1.98). Catalysed by UDP-N-acetylmuramate dehydrogenase: murB (FUT81_01345).
  UDP-N-acetyl-3-(1-carboxyvinyl)-D-glucosamine <=> UDP-N-acetylmuramate. UDP-N-acetylmuramate + NADP+ <=> UDP-N-acetyl-3-(1-carboxyvinyl)-D-glucosamine + NADPH + H+ (R03192, EC 1.3.1.98). Catalysed by UDP-N-acetylmuramate dehydrogenase: murB.
  Carbamoyl phosphate <=> L-Citrulline. Carbamoyl phosphate + L-Ornithine <=> Orthophosphate + L-Citrulline (R01398, EC 2.1.3.3). Catalysed by ornithine carbamoyltransferase: argF (FUT81_13650).
  Propanoyl-CoA <=> Propenoyl-CoA. Electron-transferring flavoprotein + Propanoyl-CoA <=> Reduced electron-transferring flavoprotein + Propenoyl-CoA (R04432, EC 1.3.8.1). Catalysed by butyryl-CoA dehydrogenase: FUT81_13575.
  3-Oxopropanoate <=> Acetyl-CoA. 3-Oxopropanoate + CoA + NAD+ <=> Acetyl-CoA + CO2 + NADH + H+ (R00705, EC 1.2.1.18, 1.2.1.27). Catalysed by malonate-semialdehyde dehydrogenase (acetylating) / methylmalonate-semialdehyde dehydrogenase: FUT81_07240.
  3-Oxopropanoate <=> Acetyl-CoA. 3-Oxopropanoate + CoA + NADP+ <=> Acetyl-CoA + CO2 + NADPH + H+ (R00706, EC 1.2.1.18). Catalysed by malonate-semialdehyde dehydrogenase (acetylating) / methylmalonate-semialdehyde dehydrogenase: FUT81_07240.
  O-Phospho-L-homoserine <=> L-Threonine. O-Phospho-L-homoserine + H2O <=> L-Threonine + Orthophosphate (R01466, EC 4.2.3.1). Catalysed by threonine synthase: FUT81_07970, FUT81_14610.
  Reduced FMN <=> FMN. Reduced FMN + NAD+ <=> FMN + NADH + H+ (R05705, EC 1.5.1.39). Catalysed by FMN reductase [NAD(P)H]: FUT81_02860.
  D-Galacturonate <=> D-Tagaturonate (R01983, EC 5.3.1.12). Catalysed by glucuronate isomerase: uxaC.
  GTP <=> (8S)-3',8-Cyclo-7,8-dihydroguanosine 5'-triphosphate. GTP + S-Adenosyl-L-methionine + Reduced acceptor <=> (8S)-3',8-Cyclo-7,8-dihydroguanosine 5'-triphosphate + 5'-Deoxyadenosine + L-Methionine + Acceptor (R09394, EC 4.1.99.22). Catalysed by GTP 3',8-cyclase: moaA (FUT81_11845).
  (8S)-3',8-Cyclo-7,8-dihydroguanosine 5'-triphosphate <=> Precursor Z. (8S)-3',8-Cyclo-7,8-dihydroguanosine 5'-triphosphate + H2O <=> Precursor Z + Diphosphate (R11372, EC 4.6.1.17). Catalysed by cyclic pyranopterin monophosphate synthase: moaC (FUT81_11850).
  L-Serine <=> Pyruvate. L-Serine <=> Pyruvate + Ammonia (R00220, EC 4.3.1.17, 4.3.1.19). Catalysed by L-serine dehydratase: sdaAA (FUT81_07575), sdaAB (FUT81_07580); threonine dehydratase: FUT81_09680.
  3-Aminopropanal <=> beta-Alanine. 3-Aminopropanal + NAD+ + H2O <=> beta-Alanine + NADH + H+ (R00904, EC 1.2.1.3). Catalysed by aldehyde dehydrogenase (NAD+): FUT81_01075.
  Decaprenol phosphate + UDP-N-acetyl-D-glucosamine <=> GlcNAc-pyrophosphoryldecaprenol. UDP-N-acetyl-D-glucosamine + Decaprenol phosphate <=> UMP + GlcNAc-pyrophosphoryldecaprenol (R12075, EC 2.7.8.35). Catalysed by UDP-GlcNAc:undecaprenyl-phosphate/decaprenyl-phosphate GlcNAc-1-phosphate transferase: FUT81_06195.
  AMP <=> ADP. ATP + AMP <=> 2 ADP (R00127, EC 2.7.4.3). Catalysed by adenylate kinase: FUT81_08685.
  N4-Acetylaminobutanal <=> 4-Acetamidobutanoate. N4-Acetylaminobutanal + NAD+ + H2O <=> 4-Acetamidobutanoate + NADH + H+ (R05050, EC 1.2.1.3). Catalysed by aldehyde dehydrogenase (NAD+): FUT81_01075.
  1-Acyl-sn-glycerol 3-phosphate <=> Phosphatidate. Phosphatidate + CoA <=> 1-Acyl-sn-glycerol 3-phosphate + Acyl-CoA (R02241, EC 2.3.1.51). Catalysed by 1-acyl-sn-glycerol-3-phosphate acyltransferase: FUT81_05290.
  2,5-Dioxopentanoate <=> 2-Oxoglutarate. 2,5-Dioxopentanoate + NADP+ + H2O <=> 2-Oxoglutarate + NADPH + H+ (R00264, EC 1.2.1.3). Catalysed by aldehyde dehydrogenase (NAD+): FUT81_01075.
  (S)-1-Pyrroline-5-carboxylate <=> L-Proline. L-Proline + NAD+ <=> (S)-1-Pyrroline-5-carboxylate + NADH + H+ (R01248, EC 1.5.1.2). Catalysed by pyrroline-5-carboxylate reductase: proC.
  Chorismate <=> Prephenate (R01715, EC 5.4.99.5). Catalysed by chorismate mutase: aroH (FUT81_11985).
  alpha-D-Glucose 6-phosphate <=> D-Glucose 1-phosphate. D-Glucose 1-phosphate <=> alpha-D-Glucose 6-phosphate (R00959, EC 5.4.2.2). Catalysed by phosphoglucomutase: FUT81_01730, FUT81_06620.
  Phosphatidate <=> CDP-diacylglycerol. CTP + Phosphatidate <=> Diphosphate + CDP-diacylglycerol (R01799, EC 2.7.7.41). Catalysed by phosphatidate cytidylyltransferase: FUT81_10435.
  12,18-Didecarboxysiroheme <=> Fe-coproporphyrin III (R12001). Catalysed by Fe-coproporphyrin III synthase: FUT81_05320.
  D-Mannose <=> D-Mannose 6-phosphate. ATP + D-Mannose <=> ADP + D-Mannose 6-phosphate (R01326, EC 2.7.1.1). Catalysed by hexokinase: FUT81_00670.
  L-Ornithine <=> Putrescine. L-Ornithine <=> Putrescine + CO2 (R00670, EC 4.1.1.17). Catalysed by ornithine decarboxylase: FUT81_05200.
  Hexadecanoic acid <=> Palmitoyl-CoA. ATP + Hexadecanoic acid + CoA <=> AMP + Palmitoyl-CoA + Diphosphate (R01280, EC 6.2.1.3). Catalysed by long-chain-fatty-acid---CoA ligase: FUT81_04035, FUT81_12045, FUT81_14765.
  D-Ribose 5-phosphate <=> 5-Phospho-alpha-D-ribose 1-diphosphate. ATP + D-Ribose 5-phosphate <=> AMP + 5-Phospho-alpha-D-ribose 1-diphosphate (R01049, EC 2.7.6.1). Catalysed by ribose-phosphate pyrophosphokinase: prs (FUT81_00985).
  D-Ribose 5-phosphate + D-Glyceraldehyde 3-phosphate + L-Glutamine <=> Pyridoxal phosphate. D-Ribose 5-phosphate + D-Glyceraldehyde 3-phosphate + L-Glutamine <=> Pyridoxal phosphate + L-Glutamate + 3 H2O + Orthophosphate (R10089, EC 4.3.3.6). Catalysed by pyridoxal 5'-phosphate synthase pdxS subunit: pdxS (FUT81_13215).
  (2E)-Octadecenoyl-[acp] <=> Octadecanoyl-[acyl-carrier protein]. (2E)-Octadecenoyl-[acp] + NADH + H+ <=> Octadecanoyl-[acyl-carrier protein] + NAD+ (R07765, EC 1.3.1.9). Catalysed by enoyl-[acyl-carrier protein] reductase II: FUT81_06190.
  CoA <=> Acyl-carrier protein. CoA + Apo-[acyl-carrier protein] <=> Adenosine 3',5'-bisphosphate + Acyl-carrier protein (R01625, EC 2.7.8.7). Catalysed by holo-[acyl-carrier protein] synthase: FUT81_11965.
